One subsystem of BV (cumbof/muODE), a genome-scale metabolic model of an organism or community that the file does not name: 3 reactions and 1 gene.

reaction | equation | compartment | EC | gene rule | PMID
L-2-Aminoadipate-6-semialdehyde:NAD(P)+ 6-oxidoreductase | PPi + alpha-Aminoadipoyl-C6-AMP → ATP + L-2-Aminoadipate | cytosol | 1.2.1.31 | CP000139_1_1821 | -
L-2-Aminoadipate-6-semialdehyde:NAD+ 6-oxidoreductase | H2O + NAD + 2-Aminoadipate 6-semialdehyde ⇌ 2 H+ + NADH + L-2-Aminoadipate | cytosol | 1.2.1.31 | CP000139_1_1821 | -
L-2-Aminoadipate-6-semialdehyde:NADP+ 6-oxidoreductase | H2O + NADP + 2-Aminoadipate 6-semialdehyde ⇌ 2 H+ + NADPH + L-2-Aminoadipate | cytosol | 1.2.1.31 | CP000139_1_1821 | -

Subsystem: L-lysine degradation VI